Arabidopsis_thaliana_SEED_model (dengxiao01/model_contorl): octane oxidation
Organism: Arabidopsis thaliana
3 reactions and 9 genes.
The model file names no subsystems; reactions are grouped by the subsystem or pathway that their identifiers have in BiGG, VMH, KEGG or MetaCyc, so a group may be only a fragment of its pathway.

1. octanoyl CoA ligase d0 (rxn09444_d0), EC 6.2.1.3
   ATP + CoA + octanoate -> PPi + AMP + H+ + Octanoyl-CoA  (stroma_0)
   Genes: AT4G11030 or LACS2 or LACS8 or LACS1 or LACS3 or LACS4 or LACS9 or LACS6 or LACS7

2. octanoyl CoA ligase r0 (rxn09444_r0), EC 6.2.1.3
   ATP + CoA + octanoate -> PPi + AMP + H+ + Octanoyl-CoA  (endoplasmic_Reticulum_0)
   Genes: AT4G11030 or LACS2 or LACS8 or LACS1 or LACS3 or LACS4 or LACS9 or LACS6 or LACS7

3. octanoyl CoA ligase x0 (rxn09444_x0), EC 6.2.1.3
   ATP + CoA + octanoate -> PPi + AMP + H+ + Octanoyl-CoA  (peroxisome_0)
   Genes: AT4G11030 or LACS2 or LACS8 or LACS1 or LACS3 or LACS4 or LACS9 or LACS6 or LACS7